L-valine Biosynthesis in an organism or community that the file does not name
Subsystem of Core_model_1_0_0_alpha (Subasree514/Flux_Simulations), a genome-scale metabolic model of an organism or community that the file does not name. It holds 5 reactions.

reaction | equation | compartment | EC | gene rule | PMID
ACETOLACTSYN-RXN:Acetolactate synthase | H+ + 2 Pyruvate -> 2-ACETO-LACTATE + CARBON-DIOXIDE | plastid | 2.2.1.6 | - | -
ACETOLACTREDUCTOISOM-RXN:Ketol-acid reductoisomerase | 2-ACETO-LACTATE + H+ + NADPH -> NADP + DIOH_ISOVALERATE | plastid | 1.1.1.86 | - | -
DIHYDROXYISOVALDEHYDRAT-RXN:Dihydroxy-acid dehydratase | DIOH_ISOVALERATE -> 2-KETO-ISOVALERATE + H2O | plastid | 4.2.1.9 | - | -
BRANCHED-CHAINAMINOTRANSFERVAL-RXN:Branched-chain amino acid aminotransferase | L-Valine + 2-KETOGLUTARATE <-> 2-KETO-ISOVALERATE + L-Glutamate | plastid | 2.6.1.42 | - | -
BRANCHED-CHAINAMINOTRANSFERVAL-RXN:Branched-chain amino acid aminotransferase | L-Valine + 2-KETOGLUTARATE <-> 2-KETO-ISOVALERATE + L-Glutamate | mitochondrion | 2.6.1.42 | - | -